Exchange and demand reactions in an organism or community that the file does not name
Subsystem of P3_C11 (Mvgnu/glyclact), a genome-scale metabolic model of an organism or community that the file does not name. It holds 15 reactions.

Boundary reactions, extracellular space, both ways: 5-Dehydro-D-gluconate; D-Allose; Beta D glucose 6 phosphate; D-Galacturonate; L-Lyxose; Propanoyl phosphate; L-Rhamnose.

Boundary reactions, cytosol, leaves the system: 5-Methylthio-5-deoxy-D-ribulose 1-phosphate; 2-Octaprenyl-6-hydroxyphenol; P-Cresol; 5'-deoxyribose; Aminoacetaldehyde; S-Adenosyl-4-methylthio-2-oxobutanoate; Heme O C49H56FeN4O5; Siroheme.